AGORA2 Variovorax paradoxus NBRC 15149: Galactose metabolism
Organism: Variovorax paradoxus NBRC 15149
6 reactions and 8 genes.

reaction | equation | compartment | EC | gene rule | PMID
2-dehydro-3-deoxygalactonokinase | 2-Dehydro-3-deoxy-D-galactonate + ATP => 2-Dehydro-3-deoxy-D-galactonate 6-phosphate + ADP + proton | cytosol | 2.7.1.58 | VPA02S_RS18655 or VPA02S_RS24820 | -
2-dehydro-3-deoxy-6-phosphogalactonate aldolase | 2-Dehydro-3-deoxy-D-galactonate 6-phosphate <=> Glyceraldehyde 3-phosphate + Pyruvate | cytosol | 4.1.2.21 | VPA02S_RS24815 or VPA02S_RS18650 | -
Galactokinase | ATP + D-Galactose => ADP + D-galactopyranose 1-phosphate + proton | cytosol | 2.7.1.6 | - | -
UDPglucose-Hexose-1-Phosphate Uridylyltransferase | D-galactopyranose 1-phosphate + UDPglucose <=> D-Glucose 1-phosphate + UDP-D-galactose(2-) | cytosol | 2.7.7.12 | - | -
UTP-Glucose-1-Phosphate Uridylyltransferase | D-Glucose 1-phosphate + proton + UTP <=> Diphosphate + UDPglucose | cytosol | 2.7.7.9 | VPA02S_RS06365 | -
UDPglucose 4-Epimerase | UDPglucose <=> UDP-D-galactose(2-) | cytosol | 5.1.3.2 | VPA02S_RS02840 or VPA02S_RS04180 or VPA02S_RS08890 | -